D-Glutamine and D-glutamate metabolism in Helicobacter pylori oki422
Subsystem of 1382924.3 (emmamglass/Bacterial_Pathogens_GENRE_Database), a genome-scale metabolic model of Helicobacter pylori oki422. It holds 3 reactions and 3 genes.
The model file names no subsystems; reactions are grouped by the subsystem or pathway that their identifiers have in BiGG, VMH, KEGG or MetaCyc, so a group may be only a fragment of its pathway.
Gene identifiers with a prefix, such as hpyf:HPOKI422_03900, appear to be sequence matches in KEGG and can belong to other species.

reaction | equation | compartment | EC | gene rule | PMID
rxn02286_c: UDP-N-acetylmuramate:L-alanine ligase (ADP-forming) | L-Alanine + UDP-MurNAc + ATP → UDP-N-acetylmuramoyl-L-alanine + ADP + Phosphate + H+ | cytosol | 6.3.2.8 | hpyf:HPOKI422_03900 | -
rxn02008_c: UDP-N-acetylmuramoyl-L-alanine:D-glutamate ligase(ADP-forming) | UDP-N-acetylmuramoyl-L-alanine + ATP + D-Glutamate → UDP-N-acetylmuramoyl-L-alanyl-D-glutamate + ADP + Phosphate + H+ | cytosol | 6.3.2.9 | hpyc:HPOKI112_04590 | -
rxn00193_c: Glutamate Racemase | L-Glutamate ⇌ D-Glutamate | cytosol | 5.1.1.3 | hpyo:HPOK113_0567 | -

Genes: hpyf:HPOKI422_03900, hpyo:HPOK113_0567, hpyc:HPOKI112_04590